Vitamin B6 metabolism in Cellulomonas massiliensis JC225
Subsystem of AGORA2 Cellulomonas massiliensis JC225, a genome-scale metabolic model of Cellulomonas massiliensis JC225, version 2.01. It holds 4 reactions and 5 genes.

1. Erythrose 4-phosphate dehydrogenase (E4PD), EC 1.2.1.72
   D-Erythrose 4-phosphate + H2O + NAD+ <=> 4-Phospho-D-erythronate + 2 H+ + NADH  (cytosol)
   Genes: HGCM_RS12810

2. Pyridoxine biosynthesis glutamine amidotransferase (PLPS), EC 2.4.2.-
   Glyceraldehyde 3-phosphate + L-glutamine + D-ribulose 5-phosphate(2-) => L-glutamate + 3 H2O + H+ + phosphate + Pyridoxal 5-phosphate  (cytosol)
   Genes: HGCM_RS18155 or HGCM_RS11900

3. O-Phospho-4-hydroxy-L-threonine:2-oxoglutarate aminotransferase (OHPBAT), EC 2.6.1.52
   L-glutamate + 2-Oxo-3-hydroxy-4-phosphobutanoate <=> 2-Oxoglutarate + O-Phospho-4-hydroxy-L-threonine  (cytosol)
   Genes: HGCM_RS17345

4. 4-Hydroxy-L-threonine synthase (4HTHRS), EC 4.2.3.1
   H2O + O-Phospho-4-hydroxy-L-threonine => 4-Hydroxy-L-threonine + phosphate  (cytosol)
   Genes: HGCM_RS00225